# Cardiolipin Biosynthesis CL(i-12:0/18:0/20:0/i-20:0) (SMP0320287)

Organism: Mus musculus
Category: Metabolite Pathway / Metabolic

## Description
Cardiolipin (CL) is an important component of the inner mitochondrial membrane where it constitutes about 20% of the total lipid composition. It is essential for the optimal function of numerous enzymes that are involved in mitochondrial energy metabolism (Wikipedia). Cardiolipin biosynthesis occurs mainly in the mitochondria, but there also exists an alternative synthesis route for CDP-diacylglycerol that takes place in the endoplasmic reticulum. This second route may supplement this pathway. All membrane-localized enzymes are coloured dark green in the image. First, dihydroxyacetone phosphate (or glycerone phosphate) from glycolysis is used by the cytosolic enzyme glycerol-3-phosphate dehydrogenase [NAD(+)] to synthesize sn-glycerol 3-phosphate. Second, the mitochondrial outer membrane enzyme glycerol-3-phosphate acyltransferase esterifies an acyl-group to the sn-1 position of sn-glycerol 3-phosphate to form 1-acyl-sn-glycerol 3-phosphate (lysophosphatidic acid or LPA). Third, the enzyme 1-acyl-sn-glycerol-3-phosphate acyltransferase converts LPA into phosphatidic acid (PA or 1,2-diacyl-sn-glycerol 3-phosphate) by esterifying an acyl-group to the sn-2 position of the glycerol backbone. PA is then transferred to the inner mitochondrial membrane to continue cardiolipin synthesis. Fourth, magnesium-dependent phosphatidate cytidylyltransferase catalyzes the conversion of PA into CDP-diacylglycerol. Fifth, CDP-diacylglycerol--glycerol-3-phosphate 3-phosphatidyltransferase synthesizes phosphatidylglycerophosphate (PGP). Sixth, phosphatidylglycerophosphatase and protein-tyrosine phosphatase dephosphorylates PGP to form phosphatidylglycerol (PG). Last, cardiolipin synthase catalyzes the synthesis of cardiolipin by transferring a phosphatidyl group from a second CDP-diacylglycerol to PG. It requires a divalent metal cation cofactor.

## Reactions among these elements
1. Dihydroxyacetone phosphate + NADH => Glycerol 3-phosphate + NAD; enzyme: Glycerol-3-phosphate dehydrogenase [NAD(+)], cytoplasmic (Gpd1)
2. Isododecanoyl-CoA + Glycerol 3-phosphate => Coenzyme A + LysoPA(i-12:0/0:0); enzyme: Glycerol-3-phosphate acyltransferase

## Proteins
Glycerol-3-phosphate dehydrogenase [NAD(+)], cytoplasmic (Gpd1, P13707); Glycerol-3-phosphate dehydrogenase [NAD(+)], cytoplasmic (Gpd1, Q5DTS5); 1-Acyl-sn-glycerol-3-phosphate acyltransferase epsilon (Agpat5, Q9D1E8); 1-acyl-sn-glycerol-3-phosphate acyltransferase epsilon (Agpat5, Q8CGN6); Phosphatidate cytidylyltransferase 2 (Cds2, Q99L43); Phosphatidate cytidylyltransferase 2 (Cds2, Q6NSU1); CDP-diacylglycerol--glycerol-3-phosphate 3-phosphatidyltransferase, mitochondrial (Pgs1, Q8BHF7); CDP-diacylglycerol--glycerol-3-phosphate 3-phosphatidyltransferase, mitochondrial (Pgs1, Q8R4R7); Phosphatidylglycerophosphatase and protein-tyrosine phosphatase 1 (Ptpmt1, Q66GT5); Phosphatidylglycerophosphatase and protein-tyrosine phosphatase 1 (Ptpmt1, Q9D622); Glycerol-3-phosphate acyltransferase; Cardiolipin synthase

## Genes in the diagram
Gpam, Crls1

## Metabolites
Coenzyme A; Cytidine monophosphate; Cytidine triphosphate; Dihydroxyacetone phosphate; Glycerol 3-phosphate; Hydrogen Ion; Isododecanoyl-CoA; LysoPA(i-12:0/0:0); NAD; NADH; PG(16:0/16:0); Phosphate; Pyrophosphate; Stearoyl-CoA; Water

## References
PMID 3027100, PMID 3755721, PMID 3015943, PMID 1721057, PMID 16682971, PMID 16141072